AGORA2 Streptococcus agalactiae LMG 15084, a genome-scale metabolic model of Streptococcus agalactiae LMG 15084: subsystems with one or two reactions

Benzoate degradation
1. 4-oxalocrotonate tautomerase, EC 5.3.2.6
   2-Hydroxymuconate <=> 4-Oxalocrotonate  (cytosol)
   Genes: SAG0083_RS119860
2. 4-carboxymuconolactone decarboxylase, EC 4.1.1.44
   2-Carboxy-2,5-dihydro-5-oxofuran-2-acetate + H+ => 5-Oxo-4,5-dihydrofuran-2-acetate + CO2  (cytosol)
   Genes: SAG0083_RS120780 or QOR44_RS02390 [WP_000660666.1]

Zeatin biosynthesis
1. 2-Isopentenyl-diphosphate:ATP delta2-isopentenyltransferase
   ATP + Dimethylallyl diphosphate + H+ <=> Isopentenyladenosine-5-triphosphate + Diphosphate  (cytosol)
   Genes: SAG0083_RS119685 or folP [WP_000690157.1]
2. 2-Isopentenyl-diphosphate:ADP delta2-isopentenyltransferase
   ADP + Dimethylallyl diphosphate + H+ <=> Isopnetenyladenosine-5-diphosphate + Diphosphate  (cytosol)
   Genes: SAG0083_RS119685 or folP [WP_000690157.1]

Toluene degradation
1. (3S)-3-Hydroxyacyl-CoA:NAD+ oxidoreductase
   (Hydroxymethylphenyl)succinyl-CoA + NAD+ <=> Benzoylsuccinyl-CoA + H+ + NADH  (cytosol)
   Genes: SAG0083_RS112405
2. 4-Carboxymethyl-4-methylbut-2-en-1,4-olide methylmutase
   4-Methylmuconolactone <=> 3-Methylmuconolactone  (cytosol)
   Genes: WP_001182532.1

Carbon fixation pathways in prokaryotes
1. 3-Hydroxypropionyl-CoA hydro-lyase
   3-hydroxypropanoyl-CoA(4-) <=> H2O + acryloyl-CoA(4-)  (cytosol)
   Genes: WP_000667365.1

Plant polysaccharide degradation
1. UDP-apiose:apigenin 7-O-beta-D-glucoside 2-O-beta-D-apiofuranosyltransferase
   Apigenin 7-O-beta-D-glucoside + UDP-apiose <=> Apigenin 7-O-[beta-D-apiosyl-(1->2)-beta-D-glucoside] + H+ + UDP  (cytosol)
   Genes: SAG0083_RS114885
2. Digalacturonate hydrolase
   Digalacturonate + H2O <=> 2 D-Galacturonate  (cytosol)
   Genes: SAG0083_RS119070

N-glycan degradation
1. CMP-N-acetylneuraminate:alpha-N-acetylneuraminyl-2,3-beta-D-galactoside alpha-2,8-N-acetylneuraminyltransferase
   CMP-N-acetyl-beta-neuraminate(2-) + alpha-N-acetylneuraminosyl-(2->3)-beta-D-galactosyl-(1->4)-beta-D-glucosylceramide(1-) <=> CMP + GD3 + H+  (cytosol)
   Genes: SAG0083_RS114275
2. CMP-N-acetylneuraminate:alpha-N-acetylneuraminyl-2,3-beta-D-galactoside alpha-2,8-N-acetylneuraminyltransferase
   alpha-N-Acetylneuraminyl-2,3-beta-D-galactosyl-R + CMP-N-acetyl-beta-neuraminate(2-) <=> alpha-N-Acetylneuraminyl-2,8-alpha-N-acetylneuraminyl-2,3-beta-D- galactosyl-R + CMP + H+  (cytosol)
   Genes: SAG0083_RS114275

Ascorbate and aldarate metabolism
1. L-ascorbate 6-phosphate lactonase, EC 3.1.1.-
   L-ascorbate-6-phosphate + H2O => 3-keto-L-gulonate-6-phosphate + H+  (cytosol)
   Genes: SAG0083_RS118715
2. galactarate dehydratase, EC 4.2.1.42
   D-Galactarate => 5-Dehydro-4-deoxy-D-glucarate + H2O  (cytosol)
   Genes: SAG0083_RS111490 or WP_000134282.1 or SAG0083_RS116890

Biotin metabolism
1. biotin-carboxyl-carrier-protein:carbon-dioxide ligase (ADP-forming)
   Holocarboxylase (biotin covalent bound to Lys residue of apoC) + ATP + Bicarbonate => ADP + Carboxybiotin-carboxyl-carrier protein + H+ + phosphate  (cytosol)
   Genes: (unknown gene and SAG0083_RS114650 and SAG0083_RS114660 and SAG0083_RS118380) or WP_001084004.1
2. Biotin synthase, EC 2.8.1.6
   S-Adenosyl-L-methionine + Dethiobiotin + Sulfur => Biotin + 5-Deoxyadenosine + H+ + L-methionine  (cytosol)
   Genes: 1105274.3.1332.peg

Atrazine degradation
1. biuret amidohydrolase
   Biuret + H2O <=> Allophanate + Ammonium  (cytosol)
   Genes: def [WP_001272875.1] or SAG0083_RS117080 or SAG0083_RS118930 or WP_000594935.1
2. Biuret amidohydrolase
   Biuret + H2O + H+ <=> CO2 + Ammonium + Urea  (cytosol)
   Genes: SAG0083_RS117080 or def [WP_001272875.1] or SAG0083_RS118930 or WP_000594935.1

C5-branched dibasic acid metabolism
1. (3S)-citryl-CoA oxaloacetate-lyase (acetyl-CoA-forming)
   (3S)-Citryl-CoA <=> Acetyl-CoA + H+ + Oxaloacetate  (cytosol)
   Genes: SAG0083_RS113015 or WP_000134311.1
2. methyloxaloacetate carboxy-lyase (2-oxobutanoate-forming)
   2-Oxobutanoate + CO2 <=> H+ + Methyloxaloacetate  (cytosol)
   Genes: SAG0083_RS117125 or WP_000348821.1

Steroid metabolism
1. 3alpha,7alpha,24-trihydroxy-5beta-cholestanoyl-CoA oxidoreductase (NAD)
   25(S)-trihydroxycoprostanoyl-CoA + NAD+ <=> 3a,7a-Dihydroxy-5b-24-oxocholestanoyl-CoA + H+ + NADH  (cytosol)
   Genes: SAG0083_RS112405

tRNA Charging
1. glutamyl-tRNA reductase, EC 1.2.1.70
   L-Glutamyl-tRNA(Glu) + H+ + NADPH => L-Glutamate 1-semialdehyde + NADP+ + tRNA (Glu)  (cytosol)
2. Glutamyl-tRNA synthetase, EC 6.1.1.17
   ATP + L-glutamate + tRNA (Glu) => AMP + L-Glutamyl-tRNA(Glu) + Diphosphate  (cytosol)
   Genes: SAG0083_RS111010

Sphingolipid metabolism
1. Sphingomyelin Phosphodiesterase, EC 3.1.4.12
   H2O + sphingomyelin betaine => choline phosphate(1-) + N-acylsphingosine + H+  (cytosol)
   Genes: WP_000033934.1 or SAG0083_RS119150

Bile acid synthesis
1. Propanoyl Coenzyme A C-Acyltransferase cytosolic
   3a,7a-Dihydroxy-5b-24-oxocholestanoyl-CoA + CoA => chenodeoxycholoyl coenzyme a + Propanoyl-CoA  (cytosol)
   Genes: WP_000136508.1
2. Alcohol Dehydrogenase Bile Acid Biosynthesis
   NAD+ + 5beta-cholestane-3alpha,7alpha,26-triol <=> H+ + NADH + 3alpha,7alpha-dihydroxy-5beta-cholestan-26-al  (cytosol)
   Genes: SAG0083_RS120560 or SAG0083_RS120765 or QOR44_RS07990 [WP_001200719.1] or SAG0083_RS120565

Biosynthesis of siderophore group nonribosomal peptides
1. isochorismatase, EC 3.3.2.1
   H2O + Isochorismate => 2,3-Dihydro-2,3-dihydroxybenzoate + Pyruvate  (cytosol)
   Genes: WP_000158740.1 or SAG0083_RS112340 or WP_000128173.1

Lipopolysaccharide biosynthesis
1. 3-deoxy-manno-octulosonate cytidylyltransferase, EC 2.7.7.38
   CTP + 3-Deoxy-D-manno-2-octulosonate => CMP-3-deoxy-D-manno-octulosonate + Diphosphate  (cytosol)
   Genes: QOR44_RS09075 [WP_000664686.1] or SAG0083_RS119025
2. dTDP-4-dehydrorhamnose reductase, reversible, EC 1.1.1.133
   dTDP-4-dehydro-6-deoxy-L-mannose(2-) + H+ + NADPH <=> dTDP-L-rhamnose + NADP+  (cytosol)
   Genes: SAG0083_RS111530 or SAG0083_RS111530

Histone phosphorylation
1. [Protein]-L-serine epimerase
   Protein serine <=> [Protein]-D-serine  (cytosol)
   Genes: SAG0083_RS112065 or WP_000378349.1
2. ATP:protein-L-histidine N(pi)-phosphotransferase
   ATP + Protein histidine => ADP + H+ + Protein N-pros-phosphohistidine  (cytosol)
   Genes: SAG0083_RS115040 or WP_000047534.1

Limonene and pinene degradation
1. cis-2-Methyl-5-isopropylhexa-2,5-dienal dehydrogenase
   cis-2-Methyl-5-isopropylhexa-2,5-dienal + H2O + NAD+ <=> cis-2-Methyl-5-isopropylhexa-2,5-dienoic acid + 2 H+ + NADH  (cytosol)
   Genes: WP_000542446.1 or SAG0083_RS119980
2. trans-2-Methyl-5-isopropylhexa-2,5-dienal dehydrogenase
   H2O + NAD+ + trans-2-Methyl-5-isopropylhexa-2,5-dienal <=> 2 H+ + NADH + trans-2-Methyl-5-isopropylhexa-2,5-dienoic acid  (cytosol)
   Genes: WP_000542446.1 or SAG0083_RS119980

Primary amine metabolism
1. N-Methyl-2-oxoglutaramate methylamidohydrolase
   H2O + N-Methyl-2-oxoglutaramate <=> 2-Oxoglutarate + methylammonium  (cytosol)
   Genes: WP_000824615.1 or WP_000231326.1 or WP_000392202.1 or WP_017646484.1 or WP_000656702.1

Citric acid cycle
1. ITP oxaloacetate carboxy lyase adding ITP phosphoenolpyruvate forming, irreversible
   ITP(3-) + Oxaloacetate => CO2 + IDP(3-) + Phosphoenolpyruvate  (cytosol)
   Genes: SAG0083_RS119925 or WP_000595814.1

Unassigned
1. Oxaloacetate Decarboxylase, EC 1.1.1.38, 1.1.1.40, 4.1.1.-, 4.1.1.3
   H+ + Oxaloacetate => CO2 + Pyruvate  (cytosol)
   Genes: SAG0083_RS117125 or WP_000348821.1
2. ATP:(R)-Glycerate 3-Phosphotransferase Ec:2.7.1.31
   ATP + D-glycerate => 3-Phospho-D-glycerate + ADP + H+  (cytosol)
   Genes: SAG0083_RS118200 or WP_000869908.1 or SAG0083_RS119355 or SAG0083_RS0110630 or SAG0083_RS120075

Cyanoamino acid metabolism
1. (Z)-phenylacetaldehyde-oxime hydro-lyase
   (Z)-Phenylacetaldehyde oxime <=> Benzyl cyanide + H2O  (cytosol)
   Genes: WP_000625941.1 or WP_000369172.1 or SAG0083_RS112460

Oxidative phosphorylation
1. Inorganic Diphosphatase, EC 3.6.1.1
   H2O + Diphosphate => H+ + 2 phosphate  (cytosol)
   Genes: QOR44_RS06870 [WP_000036019.1] or SAG0083_RS111395

Lipoate metabolism
1. RE1944, EC 2.3.1.65
   ATP + Lipoate <=> lipoyl-AMP(1-) + Diphosphate  (cytosol)
   Genes: SAG0083_RS119965 or SAG0083_RS115515

Selenoamino acid metabolism
1. Se-Adenosylselenohomocysteine Hydrolase, EC 3.3.1.1
   H2O + Se-Adenosylselenohomocysteine => Adenosine + Selenohomocysteine  (cytosol)
   Genes: WP_000128173.1 or SAG0083_RS112340 or WP_000158740.1
2. Selenate Adenylyltransferase, EC 2.7.7.4
   ATP + H+ + selenate => Adenylylselenate + Diphosphate  (cytosol)
   Genes: WP_000802348.1

ROS detoxification
1. Superoxide Dismutase, EC 1.15.1.1
   2 H+ + 2 superoxide => Hydrogen peroxide + O2  (cytosol)
   Genes: SAG0083_RS118175
2. hydrogen peroxide reductase (thioredoxin), EC 1.11.1.7
   Hydrogen peroxide + Reduced thioredoxin => 2 H2O + Oxidized thioredoxin  (cytosol)
   Genes: SAG0083_RS112590

Taurine and hypotaurine metabolism
1. Hypotaurine:NAD+ Oxidoreductase
   H2O + Hypotaurine + NAD+ <=> H+ + NADH + Taurine  (cytosol)
   Genes: WP_000043884.1
2. L-arginine:taurine amidinotransferase
   L-arginine + Taurine <=> Ornithine + Taurocyamine  (cytosol)
   Genes: fsa [WP_000873297.1] or SAG0083_RS113255 or SAG0083_RS118760

Others
1. triphosphoribosyl-dephospho-CoA synthase
   ATP + Dephospho-CoA + H+ <=> Adenine + 2-(5-triphosphoribosyl)-3-dephospho-CoA  (cytosol)
   Genes: SAG0083_RS111230 or WP_000103844.1 or SAG0083_RS111995 or upp [WP_000514490.1] or QOR44_RS02145 [WP_000156042.1]
2. Peptide-methionine thioredoxin-disulfide S-oxidoreductase
   H2O + Peptide-L-methionine + Oxidized thioredoxin <=> Peptide-L-methionine (R)-S-oxide + Reduced thioredoxin  (cytosol)
   Genes: SAG0083_RS115620

CoA catabolism
1. ATP:Pantothenate 4-Phosphotransferase, EC 2.7.1.33
   N-[(R)-pantothenoyl]-L-cysteinate + ATP <=> N-((R)-4-Phosphopantothenoyl)-L-cysteine + ADP + H+  (cytosol)
   Genes: SAG0083_RS116005